A KEGG organism pathway
Organism: Streptomyces sp. Go-475 (Prokaryotes > Bacteria > Actinomycetota > Streptomyces)
Derived from the reference map by orthology, which does not show that the pathway is active here.
Only part of this genome's gene assignments is listed here.

Reactions:
Benzoyl phosphate => Benzoate. Benzoyl phosphate + H2O <=> Benzoate + Orthophosphate (R01421, EC 3.6.1.7). Catalysed by acylphosphatase: acyP (C1703_28305).
Benzamide => Benzoate. Benzamide + H2O <=> Benzoate + Ammonia (R05590, EC 3.5.1.4). Catalysed by amidase: gatA3 (C1703_35400).

The pathway described above: Aminobenzoate degradation - Streptomyces sp. Go-475
KEGG pathway stpg00627
Class: Metabolism > Xenobiotics biodegradation and metabolism
